guanine and guanosine salvage II in an organism or community that the file does not name
Subsystem of GCA_014131695.1 (dienerlab/2026_strain_course), a genome-scale metabolic model of an organism or community that the file does not name. It holds 7 reactions and 3 genes.

reaction | equation | compartment | EC | gene rule | PMID
AMP:diphosphate phospho-D-ribosyltransferase | PRPP + Adenine -> PPi + H+ + AMP | cytosol | 2.4.2.8 | CP036346_1_1416 or CP036346_1_310 | -
IMP:diphosphate phospho-D-ribosyltransferase | PRPP + HYXN -> PPi + H+ + IMP | cytosol | 2.4.2.8 | CP036346_1_310 | -
GMP:diphosphate 5-phospho-alpha-D-ribosyltransferase | PRPP + Guanine -> PPi + H+ + GMP | cytosol | 2.4.2.8 | CP036346_1_1416 or CP036346_1_310 | -
XMP:pyrophosphate phosphoribosyltransferase | PRPP + XAN -> PPi + H+ + XMP | cytosol | 2.4.2.8 | CP036346_1_1446 or CP036346_1_310 | -
6-thioinosine 5'-monophosphate:diphosphate phospho-D-ribosyltransferase | PRPP + Mercaptopurine <-> PPi + 6-Thioinosine 5'-monophosphate | cytosol | 2.4.2.8 | CP036346_1_310 | -
6-methylthiopurine 5'-monophosphate ribonucleotide:diphosphate phospho-D-ribosyltransferase | PRPP + 6-Methylmercaptopurine -> PPi + 6-Methylthioinosine-5'-monophosphate | cytosol | 2.4.2.8 | CP036346_1_310 | -
6-thioguanosine monophosphate:diphosphate phospho-D-ribosyltransferase | PRPP + Thioguanine <-> PPi + 6-Thioguanosine monophosphate | cytosol | 2.4.2.8 | CP036346_1_310 | -